One subsystem of blankName (saracardoso/Metabolic_Models), a genome-scale metabolic model of Homo sapiens: 112 reactions and 8 genes.

reaction | equation | compartment | EC | gene rule | PMID
MAR00161 | CoA + O-butanoylcarnitine -> butyryl-CoA + L-carnitine | mitochondria | 2.3.1.7 | CRAT or CPT2 | 12133002, 4475632, 5810070 Closed in the default model.
MAR00160 | L-carnitine [cytosol] + O-butanoylcarnitine [mitochondria] <-> L-carnitine [mitochondria] + O-butanoylcarnitine [cytosol] | several | - | SLC25A20 | 14598172, 18406340, 6361812, 8132483, 1735445, 1988962, 2351134, 2355017, 7892212
MAR00162 | L-carnitine [mitochondria] + L-octanoylcarnitine [cytosol] <-> L-carnitine [cytosol] + L-octanoylcarnitine [mitochondria] | several | - | SLC25A20 | 14598172, 18406340, 6361812, 8132483, 1735445, 1988962, 2351134, 2355017, 7892212
MAR02596 | L-carnitine [cytosol] + O-propanoylcarnitine [mitochondria] -> L-carnitine [mitochondria] + O-propanoylcarnitine [cytosol] | several | - | SLC25A20 or SLC25A29 | 14598172, 18406340, 6361812, 8132483, 1735445, 1988962, 2351134, 2355017, 7892212 Closed in the default model.
MAR00163 | CoA + L-octanoylcarnitine <-> L-carnitine + octanoyl-CoA | mitochondria | 2.3.1.137 | CROT | 1735445, 1988962, 2355017, 6361812, 7892212
MAR02592 | L-carnitine [mitochondria] + O-acetylcarnitine [cytosol] -> L-carnitine [cytosol] + O-acetylcarnitine [mitochondria] | several | - | SLC25A20 or SLC25A29 | 14598172, 18406340, 6361812, 8132483, 1735445, 1988962, 2351134, 2355017, 7892212 Closed in the default model.
MAR02603 | dodecanoylcarnitine [mitochondria] + L-carnitine [cytosol] -> dodecanoylcarnitine [cytosol] + L-carnitine [mitochondria] | several | - | SLC22A9 or SLC22A1 or SLC25A20 or SLC25A29 or SLC22A4 | - Closed in the default model.
MAR02593 | CoA + O-acetylcarnitine <-> acetyl-CoA + L-carnitine | mitochondria | 2.3.1.7 | CRAT or CPT2 | 14598172, 2351134, 6361812, 8132483
MAR02598 | CoA + O-propanoylcarnitine <-> L-carnitine + propanoyl-CoA | mitochondria | 2.3.1.7 | CRAT or CPT2 | 12133002, 4475632, 5810070
MAR02600 | L-carnitine [mitochondria] + malonyl-carnitin [cytosol] -> L-carnitine [cytosol] + malonyl-carnitin [mitochondria] | several | - | SLC22A9 or SLC22A1 or SLC25A20 or SLC25A29 or SLC22A4 | 14598172, 18406340, 6361812, 8132483, 1735445, 1988962, 2351134, 2355017, 7892212 Closed in the default model.
MAR02606 | L-carnitine [cytosol] + tridecanoylcarnitine [mitochondria] -> L-carnitine [mitochondria] + tridecanoylcarnitine [cytosol] | several | - | SLC22A9 or SLC22A1 or SLC25A20 or SLC25A29 or SLC22A4 | - Closed in the default model.
MAR02609 | L-carnitine [cytosol] + tetradecanoylcarnitine [mitochondria] <-> L-carnitine [mitochondria] + tetradecanoylcarnitine [cytosol] | several | - | SLC22A9 or SLC22A1 or SLC25A20 or SLC25A29 or SLC22A4 | -
MAR02610 | CoA + tetradecanoylcarnitine <-> L-carnitine + myristoyl-CoA | mitochondria | 2.3.1.7 | CRAT or CPT2 | -
MAR02612 | L-carnitine [cytosol] + tetradecenoylcarnitine(5) [mitochondria] <-> L-carnitine [mitochondria] + tetradecenoylcarnitine(5) [cytosol] | several | - | SLC22A9 or SLC22A1 or SLC25A20 or SLC25A29 or SLC22A4 | -
MAR02613 | (9E)-tetradecenoyl-CoA + L-carnitine -> CoA + tetradecenoylcarnitine(5) | mitochondria | 2.3.1.7 | CRAT or CPT2 | - Closed in the default model.
MAR02618 | (7Z)-tetradecenoyl-CoA + L-carnitine -> CoA + tetradecenoylcarnitine(7) | mitochondria | 2.3.1.7 | CRAT or CPT2 | - Closed in the default model.
MAR02616 | L-carnitine [cytosol] + tetradecenoylcarnitine(7) [mitochondria] -> L-carnitine [mitochondria] + tetradecenoylcarnitine(7) [cytosol] | several | - | SLC22A9 or SLC22A1 or SLC25A20 or SLC25A29 or SLC22A4 | - Closed in the default model.
MAR02621 | L-carnitine [cytosol] + tetradecenoylcarnitine(9) [mitochondria] <-> L-carnitine [mitochondria] + tetradecenoylcarnitine(9) [cytosol] | several | - | SLC22A9 or SLC22A1 or SLC25A20 or SLC25A29 or SLC22A4 | -
MAR02622 | 5-tetradecenoyl-CoA + L-carnitine <-> CoA + tetradecenoylcarnitine(9) | mitochondria | 2.3.1.7 | CRAT or CPT2 | -
MAR02624 | L-carnitine [cytosol] + pentadecanoylcarnitine [mitochondria] <-> L-carnitine [mitochondria] + pentadecanoylcarnitine [cytosol] | several | - | SLC22A9 or SLC22A1 or SLC25A20 or SLC25A29 or SLC22A4 | -
MAR02630 | CoA + L-palmitoylcarnitine <-> L-carnitine + palmitoyl-CoA | mitochondria | 2.3.1.7 | CRAT or CPT2 | 1735445, 1988962, 2355017, 6361812, 7892212, 7711730
MAR02635 | 7-hexadecenoyl-CoA + L-carnitine <-> CoA + hexadecenoylcarnitine(9) | mitochondria | 2.3.1.7 | CRAT or CPT2 | -
MAR02634 | hexadecenoylcarnitine(9) [mitochondria] + L-carnitine [cytosol] -> hexadecenoylcarnitine(9) [cytosol] + L-carnitine [mitochondria] | several | - | SLC22A9 or SLC22A1 or SLC25A20 or SLC25A29 or SLC22A4 | - Closed in the default model.
MAR02638 | L-carnitine [cytosol] + palmitoleoyl-carnitine [mitochondria] <-> L-carnitine [mitochondria] + palmitoleoyl-carnitine [cytosol] | several | - | SLC22A9 or SLC22A1 or SLC25A20 or SLC25A29 or SLC22A4 | 14598172, 18406340, 6361812, 8132483, 1735445, 1988962, 2351134, 2355017, 7892212
MAR02646 | CoA + heptadecanoylcarnitine <-> heptadecanoyl-CoA + L-carnitine | mitochondria | 2.3.1.7 | CRAT or CPT2 | -
MAR02650 | (10Z)-heptadecenoyl-CoA + L-carnitine -> CoA + heptadecenoylcarnitine(7) | mitochondria | 2.3.1.7 | CRAT or CPT2 | - Closed in the default model.
MAR02649 | heptadecenoylcarnitine(7) [mitochondria] + L-carnitine [cytosol] -> heptadecenoylcarnitine(7) [cytosol] + L-carnitine [mitochondria] | several | - | SLC22A9 or SLC22A1 or SLC25A20 or SLC25A29 or SLC22A4 | - Closed in the default model.
MAR02653 | 9-heptadecenoyl-CoA + L-carnitine -> CoA + heptadecenoylcarnitine(8) | mitochondria | 2.3.1.7 | CRAT or CPT2 | - Closed in the default model.
MAR02652 | heptadecenoylcarnitine(8) [mitochondria] + L-carnitine [cytosol] -> heptadecenoylcarnitine(8) [cytosol] + L-carnitine [mitochondria] | several | - | SLC22A9 or SLC22A1 or SLC25A20 or SLC25A29 or SLC22A4 | - Closed in the default model.
MAR02655 | L-carnitine [cytosol] + stearoylcarnitine [mitochondria] <-> L-carnitine [mitochondria] + stearoylcarnitine [cytosol] | several | - | SLC22A9 or SLC22A1 or SLC25A20 or SLC25A29 or SLC22A4 | -
MAR02659 | (13Z)-octadecenoyl-CoA + L-carnitine -> CoA + octadecenoylcarnitine(5) | mitochondria | 2.3.1.7 | CRAT or CPT2 | - Closed in the default model.
MAR02658 | L-carnitine [cytosol] + octadecenoylcarnitine(5) [mitochondria] -> L-carnitine [mitochondria] + octadecenoylcarnitine(5) [cytosol] | several | - | SLC22A9 or SLC22A1 or SLC25A20 or SLC25A29 or SLC22A4 | - Closed in the default model.
MAR02667 | (9E)-octadecenoylcarnitine [cytosol] + L-carnitine [mitochondria] -> (9E)-octadecenoylcarnitine [mitochondria] + L-carnitine [cytosol] | several | - | SLC22A9 or SLC22A1 or SLC25A20 or SLC25A29 or SLC22A4 | - Closed in the default model.
MAR02629 | L-carnitine [cytosol] + L-palmitoylcarnitine [mitochondria] -> L-carnitine [mitochondria] + L-palmitoylcarnitine [cytosol] | several | - | SLC22A9 or SLC22A1 or SLC25A20 or SLC25A29 or SLC22A4 | 14598172, 18406340, 6361812, 8132483, 1735445, 1988962, 2351134, 2355017, 7892212, 9399886 Closed in the default model.
MAR02668 | (9E)-octadecenoyl-CoA + L-carnitine -> (9E)-octadecenoylcarnitine + CoA | mitochondria | 2.3.1.7 | CRAT or CPT2 | - Closed in the default model.
MAR02671 | (7Z)-octadecenoyl-CoA + L-carnitine -> CoA + octadecenoylcarnitine(11) | mitochondria | 2.3.1.7 | CRAT or CPT2 | - Closed in the default model.
MAR02670 | L-carnitine [cytosol] + octadecenoylcarnitine(11) [mitochondria] -> L-carnitine [mitochondria] + octadecenoylcarnitine(11) [cytosol] | several | - | SLC22A9 or SLC22A1 or SLC25A20 or SLC25A29 or SLC22A4 | - Closed in the default model.
MAR02673 | (6Z,9Z)-octadecadienoylcarnitine [cytosol] + L-carnitine [mitochondria] -> (6Z,9Z)-octadecadienoylcarnitine [mitochondria] + L-carnitine [cytosol] | several | - | SLC22A9 or SLC22A1 or SLC25A20 or SLC25A29 or SLC22A4 | - Closed in the default model.
MAR02674 | (6Z,9Z)-octadecadienoyl-CoA + L-carnitine <-> (6Z,9Z)-octadecadienoylcarnitine + CoA | mitochondria | 2.3.1.7 | CRAT or CPT2 | -
MAR02644 | heptadecanoylcarnitine [mitochondria] + L-carnitine [cytosol] -> heptadecanoylcarnitine [cytosol] + L-carnitine [mitochondria] | several | - | SLC22A9 or SLC22A1 or SLC25A20 or SLC25A29 or SLC22A4 | - Closed in the default model.
MAR02679 | eicosanoylcarnitine [mitochondria] + L-carnitine [cytosol] <-> eicosanoylcarnitine [cytosol] + L-carnitine [mitochondria] | several | - | SLC22A9 or SLC22A1 or SLC25A20 or SLC25A29 or SLC22A4 | -
MAR02682 | eicosenoylcarnitine(7) [mitochondria] + L-carnitine [cytosol] <-> eicosenoylcarnitine(7) [cytosol] + L-carnitine [mitochondria] | several | - | SLC22A9 or SLC22A1 or SLC25A20 or SLC25A29 or SLC22A4 | -
MAR02683 | (13Z)-eicosenoyl-CoA + L-carnitine <-> CoA + eicosenoylcarnitine(7) | mitochondria | 2.3.1.7 | CRAT or CPT2 | -
MAR02686 | (11Z)-eicosenoyl-CoA + L-carnitine -> CoA + eicosenoylcarnitine(9) | mitochondria | 2.3.1.7 | CRAT or CPT2 | - Closed in the default model.
MAR02685 | eicosenoylcarnitine(9) [mitochondria] + L-carnitine [cytosol] -> eicosenoylcarnitine(9) [cytosol] + L-carnitine [mitochondria] | several | - | SLC22A9 or SLC22A1 or SLC25A20 or SLC25A29 or SLC22A4 | - Closed in the default model.
MAR02689 | 9-eicosenoyl-CoA + L-carnitine -> CoA + eicosenoylcarnitine(11) | mitochondria | 2.3.1.7 | CRAT or CPT2 | - Closed in the default model.
MAR02688 | eicosenoylcarnitine(11) [mitochondria] + L-carnitine [cytosol] -> eicosenoylcarnitine(11) [cytosol] + L-carnitine [mitochondria] | several | - | SLC22A9 or SLC22A1 or SLC25A20 or SLC25A29 or SLC22A4 | - Closed in the default model.
MAR02691 | (8Z,11Z)-eicosadienoylcarnitine [cytosol] + L-carnitine [mitochondria] -> (8Z,11Z)-eicosadienoylcarnitine [mitochondria] + L-carnitine [cytosol] | several | - | SLC22A9 or SLC22A1 or SLC25A20 or SLC25A29 or SLC22A4 | - Closed in the default model.
MAR02661 | L-carnitine [cytosol] + octadecenoylcarnitine(7) [mitochondria] -> L-carnitine [mitochondria] + octadecenoylcarnitine(7) [cytosol] | several | - | SLC22A9 or SLC22A1 or SLC25A20 or SLC25A29 or SLC22A4 | - Closed in the default model.
MAR02692 | (8Z,11Z)-eicosadienoyl-CoA + L-carnitine -> (8Z,11Z)-eicosadienoylcarnitine + CoA | mitochondria | 2.3.1.7 | CRAT or CPT2 | - Closed in the default model.
MAR02695 | (5Z,8Z,11Z)-eicosatrienoylcarnitine [cytosol] + L-carnitine [mitochondria] -> (5Z,8Z,11Z)-eicosatrienoylcarnitine [mitochondria] + L-carnitine [cytosol] | several | - | SLC22A9 or SLC22A1 or SLC25A20 or SLC25A29 or SLC22A4 | - Closed in the default model.
MAR02664 | L-carnitine [cytosol] + L-oleoylcarnitine [mitochondria] -> L-carnitine [mitochondria] + L-oleoylcarnitine [cytosol] | several | - | SLC22A9 or SLC22A1 or SLC25A20 or SLC25A29 or SLC22A4 | 14598172, 18406340, 6361812, 8132483, 1735445, 1988962, 2351134, 2355017, 7892212 Closed in the default model.
MAR02697 | (5Z,8Z,11Z)-eicosatrienoyl-CoA + L-carnitine -> (5Z,8Z,11Z)-eicosatrienoylcarnitine + CoA | mitochondria | 2.3.1.7 | CRAT or CPT2 | - Closed in the default model.
MAR02700 | heneicosanoylcarnitine [mitochondria] + L-carnitine [cytosol] <-> heneicosanoylcarnitine [cytosol] + L-carnitine [mitochondria] | several | - | SLC22A9 or SLC22A1 or SLC25A20 or SLC25A29 or SLC22A4 | -
MAR02701 | CoA + heneicosanoylcarnitine <-> heneicosanoyl-CoA + L-carnitine | mitochondria | 2.3.1.7 | CRAT or CPT2 | -
MAR02703 | docosanoylcarnitine [mitochondria] + L-carnitine [cytosol] <-> docosanoylcarnitine [cytosol] + L-carnitine [mitochondria] | several | - | SLC22A9 or SLC22A1 or SLC25A20 or SLC25A29 or SLC22A4 | -
MAR02704 | CoA + docosanoylcarnitine <-> docosanoyl-CoA + L-carnitine | mitochondria | 2.3.1.7 | CRAT or CPT2 | -
MAR02706 | docosenoylcarnitine [mitochondria] + L-carnitine [cytosol] <-> docosenoylcarnitine [cytosol] + L-carnitine [mitochondria] | several | - | SLC22A9 or SLC22A1 or SLC25A20 or SLC25A29 or SLC22A4 | -
MAR02707 | (13Z)-docosenoyl-CoA + L-carnitine <-> CoA + docosenoylcarnitine | mitochondria | 2.3.1.7 | CRAT or CPT2 | -
MAR02710 | (11Z)-docosenoyl-CoA + L-carnitine -> CoA + docosenoylcarnitine(11) | mitochondria | 2.3.1.7 | CRAT or CPT2 | - Closed in the default model.
MAR02709 | docosenoylcarnitine(11) [mitochondria] + L-carnitine [cytosol] -> docosenoylcarnitine(11) [cytosol] + L-carnitine [mitochondria] | several | - | SLC22A9 or SLC22A1 or SLC25A20 or SLC25A29 or SLC22A4 | - Closed in the default model.
MAR02715 | (6Z,9Z,12Z,15Z)-octadecatetraenoylcarnitine [cytosol] + L-carnitine [mitochondria] -> (6Z,9Z,12Z,15Z)-octadecatetraenoylcarnitine [mitochondria] + L-carnitine [cytosol] | several | - | SLC22A9 or SLC22A1 or SLC25A20 or SLC25A29 or SLC22A4 | - Closed in the default model.
MAR02716 | (6Z,9Z,12Z,15Z)-octadecatetraenoyl-CoA + L-carnitine <-> (6Z,9Z,12Z,15Z)-octadecatetraenoylcarnitine + CoA | mitochondria | 2.3.1.7 | CRAT or CPT2 | -
MAR02676 | L-carnitine [cytosol] + nonadecanoylcarnitine [mitochondria] -> L-carnitine [mitochondria] + nonadecanoylcarnitine [cytosol] | several | - | SLC22A9 or SLC22A1 or SLC25A20 or SLC25A29 or SLC22A4 | - Closed in the default model.
MAR02718 | (8Z,11Z,14Z,17Z)-eicosatetraenoylcarnitine [cytosol] + L-carnitine [mitochondria] <-> (8Z,11Z,14Z,17Z)-eicosatetraenoylcarnitine [mitochondria] + L-carnitine [cytosol] | several | - | SLC22A9 or SLC22A1 or SLC25A20 or SLC25A29 or SLC22A4 | -
MAR02712 | L-carnitine [cytosol] + octadecatrienoylcarnitine [mitochondria] -> L-carnitine [mitochondria] + octadecatrienoylcarnitine [cytosol] | several | - | SLC22A9 or SLC22A1 or SLC25A20 or SLC25A29 or SLC22A4 | - Closed in the default model.
MAR02719 | (8Z,11Z,14Z,17Z)-eicosatetraenoyl-CoA + L-carnitine -> (8Z,11Z,14Z,17Z)-eicosatetraenoylcarnitine + CoA | mitochondria | 2.3.1.7 | CRAT or CPT2 | - Closed in the default model.
MAR02722 | (5Z,8Z,11Z,14Z,17Z)-eicosapentaenoylcarnitine [cytosol] + L-carnitine [mitochondria] <-> (5Z,8Z,11Z,14Z,17Z)-eicosapentaenoylcarnitine [mitochondria] + L-carnitine [cytosol] | several | - | SLC22A9 or SLC22A1 or SLC25A20 or SLC25A29 or SLC22A4 | -
MAR02727 | (7Z,10Z,13Z,16Z,19Z)-docosapentaenoylcarnitine [cytosol] + L-carnitine [mitochondria] <-> (7Z,10Z,13Z,16Z,19Z)-docosapentaenoylcarnitine [mitochondria] + L-carnitine [cytosol] | several | - | SLC22A9 or SLC22A1 or SLC25A20 or SLC25A29 or SLC22A4 | -
MAR02731 | docosahexaenoylcarnitine [mitochondria] + L-carnitine [cytosol] -> docosahexaenoylcarnitine [cytosol] + L-carnitine [mitochondria] | several | - | SLC22A9 or SLC22A1 or SLC25A20 or SLC25A29 or SLC22A4 | - Closed in the default model.
MAR02724 | (5Z,8Z,11Z,14Z,17Z)-eicosapentaenoyl-CoA + L-carnitine -> (5Z,8Z,11Z,14Z,17Z)-eicosapentaenoylcarnitine + CoA | mitochondria | 2.3.1.7 | CRAT or CPT2 | - Closed in the default model.
MAR02729 | (7Z,10Z,13Z,16Z,19Z)-docosapentaenoyl-CoA + L-carnitine -> (7Z,10Z,13Z,16Z,19Z)-docosapentaenoylcarnitine + CoA | mitochondria | 2.3.1.7 | CRAT or CPT2 | - Closed in the default model.
MAR02732 | (4Z,7Z,10Z,13Z,16Z,19Z)-docosahexaenoyl-CoA + L-carnitine <-> CoA + docosahexaenoylcarnitine | mitochondria | 2.3.1.7 | CRAT or CPT2 | -
MAR02734 | (11Z,14Z,17Z)-eicosatrienoylcarnitine [cytosol] + L-carnitine [mitochondria] -> (11Z,14Z,17Z)-eicosatrienoylcarnitine [mitochondria] + L-carnitine [cytosol] | several | - | SLC22A9 or SLC22A1 or SLC25A20 or SLC25A29 or SLC22A4 | - Closed in the default model.
MAR02744 | L-carnitine [cytosol] + linoleic-carnitine [mitochondria] -> L-carnitine [mitochondria] + linoleic-carnitine [cytosol] | several | - | SLC22A9 or SLC22A1 or SLC25A20 or SLC25A29 or SLC22A4 | - Closed in the default model.
MAR02735 | (11Z,14Z,17Z)-eicosatrienoyl-CoA + L-carnitine -> (11Z,14Z,17Z)-eicosatrienoylcarnitine + CoA | mitochondria | 2.3.1.7 | CRAT or CPT2 | - Closed in the default model.
MAR02737 | 13,16,19-docosatrienoylcarnitine [cytosol] + L-carnitine [mitochondria] -> 13,16,19-docosatrienoylcarnitine [mitochondria] + L-carnitine [cytosol] | several | - | SLC22A9 or SLC22A1 or SLC25A20 or SLC25A29 or SLC22A4 | - Closed in the default model.
MAR02748 | gamma-linolenoylcarnitine [mitochondria] + L-carnitine [cytosol] -> gamma-linolenoylcarnitine [cytosol] + L-carnitine [mitochondria] | several | - | SLC22A9 or SLC22A1 or SLC25A20 or SLC25A29 or SLC22A4 | - Closed in the default model.
MAR02738 | 13,16,19-docosatrienoyl-CoA + L-carnitine -> 13,16,19-docosatrienoylcarnitine + CoA | mitochondria | 2.3.1.7 | CRAT or CPT2 | - Closed in the default model.
MAR02740 | 10,13,16,19-docosatetraenoylcarnitine [cytosol] + L-carnitine [mitochondria] -> 10,13,16,19-docosatetraenoylcarnitine [mitochondria] + L-carnitine [cytosol] | several | - | SLC22A9 or SLC22A1 or SLC25A20 or SLC25A29 or SLC22A4 | - Closed in the default model.
MAR02753 | eicosatrienoylcarnitine [mitochondria] + L-carnitine [cytosol] <-> eicosatrienoylcarnitine [cytosol] + L-carnitine [mitochondria] | several | - | SLC22A9 or SLC22A1 or SLC25A20 or SLC25A29 or SLC22A4 | -
MAR02741 | 10,13,16,19-docosatetraenoyl-CoA + L-carnitine -> 10,13,16,19-docosatetraenoylcarnitine + CoA | mitochondria | 2.3.1.7 | CRAT or CPT2 | - Closed in the default model.
MAR02750 | CoA + gamma-linolenoylcarnitine <-> gamma-linolenoyl-CoA + L-carnitine | mitochondria | 2.3.1.7 | CRAT or CPT2 | -
MAR02757 | arachidonyl-carnitine [mitochondria] + L-carnitine [cytosol] <-> arachidonyl-carnitine [cytosol] + L-carnitine [mitochondria] | several | - | SLC22A9 or SLC22A1 or SLC25A20 or SLC25A29 or SLC22A4 | -
MAR02760 | L-carnitine [cytosol] + ocosatetraenoylcarnitine [mitochondria] <-> L-carnitine [mitochondria] + ocosatetraenoylcarnitine [cytosol] | several | - | SLC22A9 or SLC22A1 or SLC25A20 or SLC25A29 or SLC22A4 | -
MAR02761 | (7Z,10Z,13Z,16Z)-docosatetraenoyl-CoA + L-carnitine -> CoA + ocosatetraenoylcarnitine | mitochondria | 2.3.1.7 | CRAT or CPT2 | - Closed in the default model.
MAR02764 | (4Z,7Z,10Z,13Z,16Z)-docosapentaenoylcarnitine [cytosol] + L-carnitine [mitochondria] -> (4Z,7Z,10Z,13Z,16Z)-docosapentaenoylcarnitine [mitochondria] + L-carnitine [cytosol] | several | - | SLC22A9 or SLC22A1 or SLC25A20 or SLC25A29 or SLC22A4 | - Closed in the default model.
MAR02766 | (4Z,7Z,10Z,13Z,16Z)-docosapentaenoyl-CoA + L-carnitine <-> (4Z,7Z,10Z,13Z,16Z)-docosapentaenoylcarnitine + CoA | mitochondria | 2.3.1.7 | CRAT or CPT2 | -
MAR02769 | eicosadienoylcarnitine [mitochondria] + L-carnitine [cytosol] -> eicosadienoylcarnitine [cytosol] + L-carnitine [mitochondria] | several | - | SLC22A9 or SLC22A1 or SLC25A20 or SLC25A29 or SLC22A4 | - Closed in the default model.
MAR02770 | (11Z,14Z)-eicosadienoyl-CoA + L-carnitine -> CoA + eicosadienoylcarnitine | mitochondria | 2.3.1.7 | CRAT or CPT2 | - Closed in the default model.
MAR02772 | (13Z,16Z)-docosadienoylcarnitine [cytosol] + L-carnitine [mitochondria] -> (13Z,16Z)-docosadienoylcarnitine [mitochondria] + L-carnitine [cytosol] | several | - | SLC22A9 or SLC22A1 or SLC25A20 or SLC25A29 or SLC22A4 | - Closed in the default model.
MAR08418 | 2,6-dimethylheptanoyl-carnitine [cytosol] + L-carnitine [mitochondria] <-> 2,6-dimethylheptanoyl-carnitine [mitochondria] + L-carnitine [cytosol] | several | - | - | -
MAR08417 | 2(S),6-dimethyl-heptanoyl-CoA + L-carnitine <-> 2,6-dimethylheptanoyl-carnitine + CoA | mitochondria | - | - | -
MAR02773 | (13Z,16Z)-docosadienoyl-CoA + L-carnitine -> (13Z,16Z)-docosadienoylcarnitine + CoA + H+ | mitochondria | 2.3.1.7 | CRAT or CPT2 | - Closed in the default model.
MAR02775 | 10,13,16-docosatrienoylcarnitine [cytosol] + L-carnitine [mitochondria] -> 10,13,16-docosatrienoylcarnitine [mitochondria] + L-carnitine [cytosol] | several | - | SLC22A9 or SLC22A1 or SLC25A20 or SLC25A29 or SLC22A4 | - Closed in the default model.
MAR02776 | 10,13,16-docosatrienoyl-CoA + L-carnitine -> 10,13,16-docosatrienoylcarnitine + CoA | mitochondria | 2.3.1.7 | CRAT or CPT2 | - Closed in the default model.
MAR03519 | 4(R),8-dimethyl-nonanoyl-CoA + L-carnitine <-> 4,8-dimethylnonanoylcarnitine + CoA | mitochondria | - | - | -
MAR03520 | 4,8-dimethylnonanoylcarnitine [cytosol] + L-carnitine [mitochondria] -> 4,8-dimethylnonanoylcarnitine [mitochondria] + L-carnitine [cytosol] | several | - | - | - Closed in the default model.
MAR02601 | CoA + malonyl-carnitin -> L-carnitine + malonyl-CoA | mitochondria | 2.3.1.7 | CRAT or CPT2 | 1735445, 1988962, 2355017, 6361812, 7892212 Closed in the default model.
MAR02604 | CoA + dodecanoylcarnitine -> lauroyl-CoA + L-carnitine | mitochondria | 2.3.1.7 | CRAT or CPT2 | - Closed in the default model.
MAR02607 | CoA + tridecanoylcarnitine -> L-carnitine + tridecanoyl-CoA | mitochondria | 2.3.1.7 | CRAT or CPT2 | - Closed in the default model.
MAR02625 | CoA + pentadecanoylcarnitine -> L-carnitine + pentadecanoyl-CoA | mitochondria | 2.3.1.7 | CRAT or CPT2 | - Closed in the default model.
MAR02640 | CoA + palmitoleoyl-carnitine -> L-carnitine + palmitoleoyl-CoA | mitochondria | 2.3.1.7 | CRAT or CPT2 | 1735445, 1988962, 2355017, 6361812, 7892212 Closed in the default model.
MAR02656 | CoA + stearoylcarnitine -> L-carnitine + stearoyl-CoA | mitochondria | 2.3.1.7 | CRAT or CPT2 | - Closed in the default model.
MAR02662 | CoA + octadecenoylcarnitine(7) -> cis-vaccenoyl-CoA + L-carnitine | mitochondria | 2.3.1.7 | CRAT or CPT2 | - Closed in the default model.
MAR02665 | CoA + L-oleoylcarnitine -> L-carnitine + oleoyl-CoA | mitochondria | 2.3.1.7 | CRAT or CPT2 | 1735445, 1988962, 2355017, 6361812, 7892212 Closed in the default model.
MAR02677 | CoA + nonadecanoylcarnitine -> L-carnitine + nonadecanoyl-CoA | mitochondria | 2.3.1.7 | CRAT or CPT2 | - Closed in the default model.
MAR02680 | CoA + eicosanoylcarnitine -> eicosanoyl-CoA + L-carnitine | mitochondria | 2.3.1.7 | CRAT or CPT2 | - Closed in the default model.
MAR02713 | CoA + octadecatrienoylcarnitine -> L-carnitine + linolenoyl-CoA | mitochondria | 2.3.1.7 | CRAT or CPT2 | - Closed in the default model.
MAR02745 | CoA + linoleic-carnitine -> L-carnitine + linoleoyl-CoA | mitochondria | 2.3.1.7 | CRAT or CPT2 | -
MAR02754 | CoA + eicosatrienoylcarnitine -> dihomo-gamma-linolenoyl-CoA + L-carnitine | mitochondria | 2.3.1.7 | CRAT or CPT2 | - Closed in the default model.
MAR02758 | arachidonyl-carnitine + CoA -> arachidonyl-CoA + L-carnitine | mitochondria | 2.3.1.7 | CRAT or CPT2 | - Closed in the default model.

Subsystem: Carnitine shuttle (mitochondrial)